AAA028G02_SEED_model (joshamilton/Hamilton_acI_2017): Citrate cycle (TCA cycle)
Organism: an organism or community that the file does not name
10 reactions and 8 genes.
The model file names no subsystems; reactions are grouped by the subsystem or pathway that their identifiers have in BiGG, VMH, KEGG or MetaCyc, so a group may be only a fragment of its pathway.

- NADP + Isocitrate <=> H+ + Oxalosuccinate + NADPH in the cytosol_0. Isocitrate:NADP+ oxidoreductase (decarboxylating) (EC 1.1.1.42), encoded by AAA028G02_CDS_2509.
- H+ + Oxalosuccinate => CO2 + 2-Oxoglutarate in the cytosol_0. Oxalosuccinate:NADP+ oxidoreductase (decarboxylating) (EC 1.1.1.42), encoded by AAA028G02_CDS_2509.
- H+ + 2-Oxoglutarate + TPP => 3-Carboxy-1-hydroxypropyl-ThPP + CO2 in the cytosol_0. 2-Oxoglutarate:Thiamin diphosphate 2-oxidoreductase(decarboxylating (EC 1.2.4.2), encoded by AAA028G02_CDS_1653.
- Lipoamide + 3-Carboxy-1-hydroxypropyl-ThPP <=> S-Succinyldihydrolipoamide + TPP in the cytosol_0. 3-Carboxy-1-hydroxypropyl-ThPP:lipoamde (EC 1.2.4.2), encoded by AAA028G02_CDS_1653.
- L-Malate + NAD <=> H+ + Oxaloacetate + NADH in the cytosol_0. (S)-malate:NAD+ oxidoreductase (EC 1.1.1.37), encoded by AAA028G02_CDS_2510.
- Oxaloacetate + H2O + Acetyl-CoA => Citrate + H+ + CoA in the cytosol_0. Citrate oxaloacetate-lyase ((pro-3S)-CH2COO- -> acetyl-CoA) (EC 2.3.3.1), encoded by AAA028G02_CDS_1836.
- Citrate <=> cis-Aconitate + H2O in the cytosol_0. citrate hydro-lyase (EC 4.2.1.3), encoded by unknown gene and AAA028G02_CDS_2160.
- Isocitrate <=> cis-Aconitate + H2O in the cytosol_0. isocitrate hydro-lyase (EC 4.2.1.3), encoded by unknown gene and AAA028G02_CDS_2160.
- L-Malate <=> H2O + Fumarate in the cytosol_0. (S)-Malate hydro-lyase (EC 4.2.1.2), encoded by AAA028G02_CDS_1762.
- Succinate + ATP + CoA <=> Succinyl-CoA + Phosphate + ADP in the cytosol_0. Succinate:CoA ligase (ADP-forming) (EC 6.2.1.4), encoded by AAA028G02_CDS_2517 and AAA028G02_CDS_2516.